Terpenoid backbone biosynthesis in Porphyromonas sp. HMSC065F10
Subsystem of 1739394.0 (lanl/friendlyNets), a genome-scale metabolic model of Porphyromonas sp. HMSC065F10. It holds 14 reactions and 6 genes.
The model file names no subsystems; reactions are grouped by the subsystem or pathway that their identifiers have in BiGG, VMH, KEGG or MetaCyc, so a group may be only a fragment of its pathway.

- NADP + 2-C-methyl-D-erythritol4-phosphate <-> NADPH + H+ + 1-deoxy-D-xylulose5-phosphate in the cytosol. 1-Deoxy-D-xylulose-5-phosphate isomeroreductase (EC 1.1.1.267), encoded by WP_070465105.1.
- CTP + 2-C-methyl-D-erythritol4-phosphate -> PPi + 4--cytidine5-diphospho-2-C-methyl-D-erythritol in the cytosol. CTP: 2-C-Methyl-D-erythritol 4-phosphate cytidylyltransferase (EC 2.7.7.60), encoded by WP_070465348.1.
- 4--cytidine5-diphospho-2-C-methyl-D-erythritol + ATP -> ADP + H+ + 2-phospho-4--cytidine5-diphospho-2-C-methyl-D-erythritol in the cytosol. ATP:4-(Cytidine 5'-diphospho)-2-C-methyl-D-erythritol 2-phosphotransferase (EC 2.7.1.148), encoded by WP_070467130.1.
- 2-phospho-4--cytidine5-diphospho-2-C-methyl-D-erythritol <-> 2-C-methyl-D-erythritol2-4-cyclodiphosphate + CMP in the cytosol. 2-Phospho-4-(cytidine 5'-diphospho)-2-C-methyl-D-erythritol CMP-lyase (cyclizing) (EC 4.6.1.12), encoded by WP_210394789.1.
- 2 H+ + 2-C-methyl-D-erythritol2-4-cyclodiphosphate + 2 Reducedferredoxin -> H2O + 1-Hydroxy-2-methyl-2-butenyl 4-diphosphate + 2 Oxidizedferredoxin in the cytosol. (E)-4-hydroxy-3-methylbut-2-en-1-yl-diphosphate:oxidized ferredoxinoxidoreductase (hydrating) (EC 1.17.7.1), no gene assigned.
- 1-Hydroxy-2-methyl-2-butenyl 4-diphosphate + NADH + H+ -> DMAPP + H2O + NAD in the cytosol. 1-hydroxy-2-methyl-2-(E)-butenyl 4-diphosphate reductase (dmpp) (EC 1.17.1.2), encoded by WP_070467457.1.
- Isopentenyldiphosphate + DMAPP -> Geranyldiphosphate + PPi + H+ in the cytosol. Dimethylallyl-diphosphate:isopentenyl-diphosphate (EC 2.5.1.1), no gene assigned.
- Isopentenyldiphosphate + Geranyldiphosphate -> PPi + H+ + Farnesyldiphosphate in the cytosol. Geranyl-diphosphate:isopentenyl-diphosphate geranyltrans-transferase (EC 2.5.1.10), no gene assigned.
- Isopentenyldiphosphate + Farnesyldiphosphate -> Geranylgeranyl diphosphate + PPi + H+ in the cytosol. trans,trans-Farnesyl-diphosphate:isopentenyl-diphosphate farnesyltranstransferase (EC 2.5.1.29), encoded by WP_070467657.1.
- 4 Isopentenyldiphosphate + Farnesyldiphosphate -> 4 PPi + 4 H+ + all-trans-Heptaprenyl diphosphate in the cytosol. (2E,6E)-farnesyl-diphosphate:isopentenyl-diphosphate farnesyltranstransferase (adding 4 isopentenyl units) (EC 2.5.1.30), no gene assigned.
- NADPH + H+ + 1-Hydroxy-2-methyl-2-butenyl 4-diphosphate -> H2O + NADP + Isopentenyldiphosphate in the cytosol. isopentenyl-diphosphate:NAD(P)+ oxidoreductase (EC 1.17.1.2), encoded by WP_070467457.1.
- 7 Isopentenyldiphosphate + trans,trans,cis-Geranylgeranyl diphosphate -> 7 PPi + 7 H+ + Bactoprenyl diphosphate in the cytosol. (2E,6E)-farnesyl-diphosphate:isopentenyl-diphosphate cistransferase (adding 8 isopentenyl units) (EC 2.5.1.31), no gene assigned.
- Protein C-terminal S-farnesyl-L-cysteine methyl ester + S-Adenosyl-homocysteine -> Protein C-terminal S-farnesyl-L-cysteine + S-Adenosyl-L-methionine in the cytosol. S-Adenosyl-L-methionine:protein-C-terminal-S-farnesyl-L-cysteine O-methyltransferase (EC 2.1.1.100), no gene assigned.
- H+ + Methanol + Protein C-terminal S-farnesyl-L-cysteine -> H2O + Protein C-terminal S-farnesyl-L-cysteine methyl ester in the cytosol. prenylcycteine methylesterase (EC 3.1.1.-), no gene assigned.